A KEGG organism pathway
Organism: Shouchella hunanensis (Prokaryotes > Bacteria > Bacilli > Shouchella)
The steps and any description are KEGG's general ones. This genome's genes are matched to them by orthology.

[Reaction sequence 1]
Step 1: Pyruvate => (S)-2-Acetolactate. (S)-2-Acetolactate + CO2 <=> 2 Pyruvate (R00226, EC 2.2.1.6). Catalysed by acetolactate synthase I/II/III large subunit: ilvB (PQ477_01220), PQ477_12330; acetolactate synthase I/III small subunit: ilvN (PQ477_01215).
Step 2: (S)-2-Acetolactate <=> 3-Hydroxy-3-methyl-2-oxobutanoic acid (R05071, EC 1.1.1.86). Catalysed by ketol-acid reductoisomerase: ilvC (PQ477_01210).
Step 3: 3-Hydroxy-3-methyl-2-oxobutanoic acid => (R)-2,3-Dihydroxy-3-methylbutanoate. (R)-2,3-Dihydroxy-3-methylbutanoate + NADP+ <=> 3-Hydroxy-3-methyl-2-oxobutanoic acid + NADPH + H+ (R04440, EC 1.1.1.86). Catalysed by ketol-acid reductoisomerase: ilvC.
* Alternative to steps 2-3: (S)-2-Acetolactate => (R)-2,3-Dihydroxy-3-methylbutanoate. (R)-2,3-Dihydroxy-3-methylbutanoate + NADP+ <=> (S)-2-Acetolactate + NADPH + H+ (R04439, EC 1.1.1.86). Catalysed by ketol-acid reductoisomerase: ilvC.
Step 4: (R)-2,3-Dihydroxy-3-methylbutanoate => 3-Methyl-2-oxobutanoic acid. (R)-2,3-Dihydroxy-3-methylbutanoate <=> 3-Methyl-2-oxobutanoic acid + H2O (R04441, EC 4.2.1.9). Catalysed by dihydroxy-acid dehydratase: ilvD (PQ477_01225).
Step 5: 3-Methyl-2-oxobutanoic acid <=> L-Valine. L-Valine + 2-Oxoglutarate <=> 3-Methyl-2-oxobutanoic acid + L-Glutamate (R01214, EC 2.6.1.42). Catalysed by branched-chain amino acid aminotransferase: PQ477_17280.
Step 6: New starting compound: 2-Oxobutanoate => (S)-2-Aceto-2-hydroxybutanoate. Pyruvate + 2-Oxobutanoate <=> (S)-2-Aceto-2-hydroxybutanoate + CO2 (R08648, EC 2.2.1.6). Catalysed by acetolactate synthase I/II/III large subunit: ilvB, PQ477_12330; acetolactate synthase I/III small subunit: ilvN.
Step 7: (S)-2-Aceto-2-hydroxybutanoate <=> (R)-3-Hydroxy-3-methyl-2-oxopentanoate (R05069, EC 1.1.1.86). Catalysed by ketol-acid reductoisomerase: ilvC.
Step 8: (R)-3-Hydroxy-3-methyl-2-oxopentanoate => (R)-2,3-Dihydroxy-3-methylpentanoate. (R)-2,3-Dihydroxy-3-methylpentanoate + NADP+ <=> (R)-3-Hydroxy-3-methyl-2-oxopentanoate + NADPH + H+ (R05068, EC 1.1.1.86). Catalysed by ketol-acid reductoisomerase: ilvC.
Step 9: (R)-2,3-Dihydroxy-3-methylpentanoate => (S)-3-Methyl-2-oxopentanoic acid. (R)-2,3-Dihydroxy-3-methylpentanoate <=> (S)-3-Methyl-2-oxopentanoic acid + H2O (R05070, EC 4.2.1.9). Catalysed by dihydroxy-acid dehydratase: ilvD.
Step 10: (S)-3-Methyl-2-oxopentanoic acid <=> L-Isoleucine. L-Isoleucine + 2-Oxoglutarate <=> (S)-3-Methyl-2-oxopentanoic acid + L-Glutamate (R02199, EC 2.6.1.42). Catalysed by branched-chain amino acid aminotransferase: PQ477_17280.

[Reaction sequence 2 (genes listed for only part of it)]
Step 1: L-Aspartate => 4-Phospho-L-aspartate. ATP + L-Aspartate <=> ADP + 4-Phospho-L-aspartate (R00480, EC 2.7.2.4). Catalysed by aspartate kinase: PQ477_16715, dapG (PQ477_19880).
Step 2: 4-Phospho-L-aspartate => L-Aspartate 4-semialdehyde. L-Aspartate 4-semialdehyde + Orthophosphate + NADP+ <=> 4-Phospho-L-aspartate + NADPH + H+ (R02291, EC 1.2.1.11). Catalysed by aspartate-semialdehyde dehydrogenase: asd (PQ477_19885).
Step 3: L-Aspartate 4-semialdehyde => L-Homoserine. L-Homoserine + NAD+ <=> L-Aspartate 4-semialdehyde + NADH + H+ (R01773, EC 1.1.1.3). Catalysed by homoserine dehydrogenase: PQ477_07705, PQ477_15445. Alternatively: L-Homoserine + NADP+ <=> L-Aspartate 4-semialdehyde + NADPH + H+ (R01775, EC 1.1.1.3). Catalysed by homoserine dehydrogenase: PQ477_07705, PQ477_15445.
Step 4: L-Homoserine => O-Succinyl-L-homoserine. Succinyl-CoA + L-Homoserine <=> CoA + O-Succinyl-L-homoserine (R01777, EC 2.3.1.46). Catalysed by homoserine O-succinyltransferase/O-acetyltransferase: metA (PQ477_19570).
Step 5: O-Succinyl-L-homoserine => L-Cystathionine. O-Succinyl-L-homoserine + L-Cysteine <=> L-Cystathionine + Succinate (R03260, EC 2.5.1.48). Catalysed by cystathionine gamma-synthase: PQ477_07695, PQ477_19145.
Step 6: From the product of step 3: L-Homoserine => O-Phospho-L-homoserine. ATP + L-Homoserine <=> ADP + O-Phospho-L-homoserine (R01771, EC 2.7.1.39). Catalysed by homoserine kinase: thrB (PQ477_02390).
Step 7: O-Phospho-L-homoserine => L-Cystathionine. Reaction R13363. No gene is listed for this step.
Step 8: L-Cystathionine => L-Homocysteine. L-Cystathionine + H2O <=> L-Homocysteine + Ammonia + Pyruvate (R01286, EC 4.4.1.13). Catalysed by cysteine-S-conjugate beta-lyase: PQ477_02070.
Step 9: L-Homocysteine => L-Methionine. 5-Methyltetrahydrofolate + L-Homocysteine <=> Tetrahydrofolate + L-Methionine (R00946, EC 2.1.1.13). Catalysed by 5-methyltetrahydrofolate--homocysteine methyltransferase: metH (PQ477_19135); methionine synthase / methylenetetrahydrofolate reductase (NADH): PQ477_19140. Alternatively: 5-Methyltetrahydropteroyltri-L-glutamate + L-Homocysteine <=> Tetrahydropteroyltri-L-glutamate + L-Methionine (R04405, EC 2.1.1.14). Catalysed by 5-methyltetrahydropteroyltriglutamate--homocysteine methyltransferase: metE (PQ477_14860).

[Reaction sequence 3]
Step 1: 5-Phospho-alpha-D-ribose 1-diphosphate => 1-(5-Phospho-D-ribosyl)-ATP. 1-(5-Phospho-D-ribosyl)-ATP + Diphosphate <=> ATP + 5-Phospho-alpha-D-ribose 1-diphosphate (R01071, EC 2.4.2.17). Catalysed by ATP phosphoribosyltransferase: hisG (PQ477_02785); ATP phosphoribosyltransferase regulatory subunit: PQ477_02790.
Step 2: 1-(5-Phospho-D-ribosyl)-ATP => Phosphoribosyl-AMP. 1-(5-Phospho-D-ribosyl)-ATP + H2O <=> Phosphoribosyl-AMP + Diphosphate (R04035, EC 3.6.1.31). Catalysed by phosphoribosyl-AMP cyclohydrolase / phosphoribosyl-ATP pyrophosphohydrolase: hisIE (PQ477_02755).
Step 3: Phosphoribosyl-AMP => 5-(5-Phospho-D-ribosylaminoformimino)-1-(5-phosphoribosyl)-imidazole-4-carboxamide. Phosphoribosyl-AMP + H2O <=> 5-(5-Phospho-D-ribosylaminoformimino)-1-(5-phosphoribosyl)-imidazole-4-carboxamide (R04037, EC 3.5.4.19). Catalysed by phosphoribosyl-AMP cyclohydrolase / phosphoribosyl-ATP pyrophosphohydrolase: hisIE.
Step 4: 5-(5-Phospho-D-ribosylaminoformimino)-1-(5-phosphoribosyl)-imidazole-4-carboxamide <=> N-(5'-Phospho-D-1'-ribulosylformimino)-5-amino-1-(5''-phospho-D-ribosyl)-4-imidazolecarboxamide (R04640, EC 5.3.1.16). Catalysed by phosphoribosylformimino-5-aminoimidazole carboxamide ribotide isomerase: hisA (PQ477_02765).
Step 5: N-(5'-Phospho-D-1'-ribulosylformimino)-5-amino-1-(5''-phospho-D-ribosyl)-4-imidazolecarboxamide => D-erythro-1-(Imidazol-4-yl)glycerol 3-phosphate. N-(5'-Phospho-D-1'-ribulosylformimino)-5-amino-1-(5''-phospho-D-ribosyl)-4-imidazolecarboxamide + L-Glutamine <=> D-erythro-1-(Imidazol-4-yl)glycerol 3-phosphate + 1-(5'-Phosphoribosyl)-5-amino-4-imidazolecarboxamide + L-Glutamate (R04558, EC 4.3.2.10). Catalysed by imidazole glycerol-phosphate synthase subunit HisF: hisF (PQ477_02760); imidazole glycerol-phosphate synthase subunit HisH: hisH (PQ477_02770).
Step 6: D-erythro-1-(Imidazol-4-yl)glycerol 3-phosphate => 3-(Imidazol-4-yl)-2-oxopropyl phosphate. D-erythro-1-(Imidazol-4-yl)glycerol 3-phosphate <=> 3-(Imidazol-4-yl)-2-oxopropyl phosphate + H2O (R03457, EC 4.2.1.19). Catalysed by imidazoleglycerol-phosphate dehydratase: hisB (PQ477_02775).
Step 7: 3-(Imidazol-4-yl)-2-oxopropyl phosphate => L-Histidinol phosphate. L-Histidinol phosphate + 2-Oxoglutarate <=> 3-(Imidazol-4-yl)-2-oxopropyl phosphate + L-Glutamate (R03243, EC 2.6.1.9). Catalysed by histidinol-phosphate aminotransferase: hisC (PQ477_18980).
Step 8: L-Histidinol phosphate => L-Histidinol. L-Histidinol phosphate + H2O <=> L-Histidinol + Orthophosphate (R03013, EC 3.1.3.15). Catalysed by histidinol-phosphatase (PHP family): hisJ (PQ477_01780).
Step 9: L-Histidinol => L-Histidinal. L-Histidinol + NAD+ <=> L-Histidinal + NADH + H+ (R03012, EC 1.1.1.23). Catalysed by histidinol dehydrogenase: hisD (PQ477_02780).
Step 10: L-Histidinal => L-Histidine. L-Histidinal + H2O + NAD+ <=> L-Histidine + NADH + H+ (R01163, EC 1.1.1.23). Catalysed by histidinol dehydrogenase: hisD.

[Reaction sequence 4]
Step 1: Phosphoenolpyruvate + D-Erythrose 4-phosphate => 2-Dehydro-3-deoxy-D-arabino-heptonate 7-phosphate. Phosphoenolpyruvate + D-Erythrose 4-phosphate + H2O <=> 2-Dehydro-3-deoxy-D-arabino-heptonate 7-phosphate + Orthophosphate (R01826, EC 2.5.1.54). Catalysed by 3-deoxy-7-phosphoheptulonate synthase / chorismate mutase: PQ477_01835.
Step 2: 2-Dehydro-3-deoxy-D-arabino-heptonate 7-phosphate => 3-Dehydroquinate. 2-Dehydro-3-deoxy-D-arabino-heptonate 7-phosphate <=> 3-Dehydroquinate + Orthophosphate (R03083, EC 4.2.3.4). Catalysed by 3-dehydroquinate synthase: aroB (PQ477_19020).
Step 3: 3-Dehydroquinate => 3-Dehydroshikimate. 3-Dehydroquinate <=> 3-Dehydroshikimate + H2O (R03084, EC 4.2.1.10). Catalysed by 3-dehydroquinate dehydratase I: aroD (PQ477_13940).
Step 4: 3-Dehydroshikimate => Shikimate. Shikimate + NADP+ <=> 3-Dehydroshikimate + NADPH + H+ (R02413, EC 1.1.1.25). Catalysed by shikimate dehydrogenase: aroE (PQ477_16055).
Step 5: Shikimate => Shikimate 3-phosphate. ATP + Shikimate <=> ADP + Shikimate 3-phosphate (R02412, EC 2.7.1.71). Catalysed by shikimate kinase: PQ477_00335.
Step 6: Shikimate 3-phosphate => 5-O-(1-Carboxyvinyl)-3-phosphoshikimate. Phosphoenolpyruvate + Shikimate 3-phosphate <=> Orthophosphate + 5-O-(1-Carboxyvinyl)-3-phosphoshikimate (R03460, EC 2.5.1.19). Catalysed by 3-phosphoshikimate 1-carboxyvinyltransferase: aroA (PQ477_05060).
Step 7: 5-O-(1-Carboxyvinyl)-3-phosphoshikimate => Chorismate. 5-O-(1-Carboxyvinyl)-3-phosphoshikimate <=> Chorismate + Orthophosphate (R01714, EC 4.2.3.5). Catalysed by chorismate synthase: aroC (PQ477_19025).

[Reaction sequence 5]
Step 1: Glycerone phosphate <=> D-Glyceraldehyde 3-phosphate. D-Glyceraldehyde 3-phosphate <=> Glycerone phosphate (R01015, EC 5.3.1.1). Catalysed by triosephosphate isomerase (TIM): tpiA (PQ477_02680).
Step 2: D-Glyceraldehyde 3-phosphate <=> 3-Phospho-D-glyceroyl phosphate. D-Glyceraldehyde 3-phosphate + Orthophosphate + NAD+ <=> 3-Phospho-D-glyceroyl phosphate + NADH + H+ (R01061, EC 1.2.1.12, 1.2.1.59). Catalysed by glyceraldehyde 3-phosphate dehydrogenase (phosphorylating): gap (PQ477_02690); glyceraldehyde-3-phosphate dehydrogenase (NAD(P)+) (phosphorylating): PQ477_01545. Alternatively: D-Glyceraldehyde 3-phosphate + Orthophosphate + NADP+ <=> 3-Phospho-D-glyceroyl phosphate + NADPH + H+ (R01063, EC 1.2.1.59). Catalysed by glyceraldehyde-3-phosphate dehydrogenase (NAD(P)+) (phosphorylating): PQ477_01545.
Step 3: 3-Phospho-D-glyceroyl phosphate <=> 3-Phospho-D-glycerate. ATP + 3-Phospho-D-glycerate <=> ADP + 3-Phospho-D-glyceroyl phosphate (R01512, EC 2.7.2.3). Catalysed by phosphoglycerate kinase: PQ477_02685.
Step 4: 3-Phospho-D-glycerate <=> 2-Phospho-D-glycerate. 2-Phospho-D-glycerate <=> 3-Phospho-D-glycerate (R01518, EC 5.4.2.11, 5.4.2.12). Catalysed by 2,3-bisphosphoglycerate-dependent phosphoglycerate mutase: PQ477_02610, PQ477_06635, PQ477_14165; 2,3-bisphosphoglycerate-independent phosphoglycerate mutase: gpmI (PQ477_02675).
Step 5: 2-Phospho-D-glycerate <=> Phosphoenolpyruvate. 2-Phospho-D-glycerate <=> Phosphoenolpyruvate + H2O (R00658, EC 4.2.1.11). Catalysed by enolase 1/2/3: eno (PQ477_02670).
Step 6: Phosphoenolpyruvate => Pyruvate. ATP + Pyruvate <=> ADP + Phosphoenolpyruvate (R00200, EC 2.7.1.40). Catalysed by pyruvate kinase: pyk (PQ477_01610).

[Reaction sequence 6]
Step 1: Chorismate => Anthranilate. Chorismate + Ammonia <=> Anthranilate + Pyruvate + H2O (R00985, EC 4.1.3.27). Catalysed by anthranilate synthase: PQ477_04710. Alternatively: Chorismate + L-Glutamine <=> Anthranilate + Pyruvate + L-Glutamate (R00986, EC 4.1.3.27). Catalysed by anthranilate synthase: PQ477_04710.
Step 2: Anthranilate => N-(5-Phospho-D-ribosyl)anthranilate. N-(5-Phospho-D-ribosyl)anthranilate + Diphosphate <=> Anthranilate + 5-Phospho-alpha-D-ribose 1-diphosphate (R01073, EC 2.4.2.18). Catalysed by anthranilate phosphoribosyltransferase: trpD (PQ477_19005).
Step 3: N-(5-Phospho-D-ribosyl)anthranilate <=> 1-(2-Carboxyphenylamino)-1-deoxy-D-ribulose 5-phosphate (R03509, EC 5.3.1.24). Catalysed by phosphoribosylanthranilate isomerase: PQ477_18995.
Step 4: 1-(2-Carboxyphenylamino)-1-deoxy-D-ribulose 5-phosphate => Indoleglycerol phosphate. 1-(2-Carboxyphenylamino)-1-deoxy-D-ribulose 5-phosphate <=> Indoleglycerol phosphate + CO2 + H2O (R03508, EC 4.1.1.48). Catalysed by indole-3-glycerol phosphate synthase: trpC (PQ477_19000).
Step 5: Indoleglycerol phosphate => L-Tryptophan. L-Serine + Indoleglycerol phosphate <=> L-Tryptophan + D-Glyceraldehyde 3-phosphate + H2O (R02722, EC 4.2.1.20). Catalysed by tryptophan synthase alpha chain: trpA (PQ477_18985); tryptophan synthase beta chain: trpB (PQ477_18990).

[Reaction sequence 7]
Step 1: L-Glutamate => N-Acetyl-L-glutamate. Acetyl-CoA + L-Glutamate <=> CoA + N-Acetyl-L-glutamate (R00259, EC 2.3.1.1). Catalysed by glutamate N-acetyltransferase / amino-acid N-acetyltransferase: argJ (PQ477_00815).
Step 2: N-Acetyl-L-glutamate => N-Acetyl-L-glutamate 5-phosphate. ATP + N-Acetyl-L-glutamate <=> ADP + N-Acetyl-L-glutamate 5-phosphate (R02649, EC 2.7.2.8). Catalysed by acetylglutamate kinase: argB (PQ477_00810).
Step 3: N-Acetyl-L-glutamate 5-phosphate => N-Acetyl-L-glutamate 5-semialdehyde. N-Acetyl-L-glutamate 5-semialdehyde + Orthophosphate + NADP+ <=> N-Acetyl-L-glutamate 5-phosphate + NADPH + H+ (R03443, EC 1.2.1.38). Catalysed by N-acetyl-gamma-glutamyl-phosphate reductase: argC (PQ477_00820).
Step 4: N-Acetyl-L-glutamate 5-semialdehyde => N-Acetylornithine. N-Acetylornithine + 2-Oxoglutarate <=> N-Acetyl-L-glutamate 5-semialdehyde + L-Glutamate (R02283, EC 2.6.1.11). Catalysed by acetylornithine/N-succinyldiaminopimelate aminotransferase: PQ477_00095, PQ477_00805.
Step 5: N-Acetylornithine => L-Ornithine. N-Acetylornithine + H2O <=> Acetate + L-Ornithine (R00669, EC 3.5.1.16). Catalysed by acetylornithine deacetylase: PQ477_12340. Alternatively: N-Acetylornithine + L-Glutamate <=> L-Ornithine + N-Acetyl-L-glutamate (R02282, EC 2.3.1.35). Catalysed by glutamate N-acetyltransferase / amino-acid N-acetyltransferase: argJ.

[Reaction sequence 8]
Step 1: D-Fructose 6-phosphate + D-Glyceraldehyde 3-phosphate <=> D-Erythrose 4-phosphate + D-Xylulose 5-phosphate (R01067, EC 2.2.1.1). Catalysed by transketolase: tkt (PQ477_19660).
Step 2: D-Erythrose 4-phosphate + D-Fructose 6-phosphate <=> Sedoheptulose 7-phosphate + D-Glyceraldehyde 3-phosphate. Sedoheptulose 7-phosphate + D-Glyceraldehyde 3-phosphate <=> D-Erythrose 4-phosphate + D-Fructose 6-phosphate (R08575, EC 2.2.1.2). Catalysed by transaldolase: fsa (PQ477_06350).
Step 3: Sedoheptulose 7-phosphate + D-Glyceraldehyde 3-phosphate <=> D-Ribose 5-phosphate + D-Xylulose 5-phosphate (R01641, EC 2.2.1.1). Catalysed by transketolase: tkt.
Step 4: D-Xylulose 5-phosphate <=> D-Ribulose 5-phosphate. D-Ribulose 5-phosphate <=> D-Xylulose 5-phosphate (R01529, EC 5.1.3.1). Catalysed by ribulose-phosphate 3-epimerase: rpe (PQ477_20380).
Step 5: D-Ribulose 5-phosphate <=> D-Ribose 5-phosphate. D-Ribose 5-phosphate <=> D-Ribulose 5-phosphate (R01056, EC 5.3.1.6). Catalysed by ribose 5-phosphate isomerase B: rpiB (PQ477_06265).

[Reaction sequence 9]
Step 1: 3-Phospho-D-glycerate <=> 3-Phosphonooxypyruvate. 3-Phospho-D-glycerate + NAD+ <=> 3-Phosphonooxypyruvate + NADH + H+ (R01513, EC 1.1.1.95). Catalysed by D-3-phosphoglycerate dehydrogenase / 2-oxoglutarate reductase: PQ477_06660, PQ477_13830, serA (PQ477_19245).
Step 2: 3-Phosphonooxypyruvate <=> O-Phospho-L-serine. O-Phospho-L-serine + 2-Oxoglutarate <=> 3-Phosphonooxypyruvate + L-Glutamate (R04173, EC 2.6.1.52). Catalysed by phosphoserine aminotransferase: serC (PQ477_15205).
Step 3: O-Phospho-L-serine => L-Serine. O-Phospho-L-serine + H2O <=> L-Serine + Orthophosphate (R00582, EC 3.1.3.3). Catalysed by phosphoserine phosphatase: PQ477_17285.

[Reaction sequence 10]
Step 1: Oxaloacetate + Acetyl-CoA => Citrate. Citrate + CoA <=> Acetyl-CoA + H2O + Oxaloacetate (R00351, EC 2.3.3.1, 2.3.3.5). Catalysed by citrate synthase: citZ (PQ477_01600), mmgD (PQ477_17040).
Step 2: Citrate => Isocitrate. Citrate <=> cis-Aconitate + H2O (R01325, EC 4.2.1.3). Catalysed by aconitate hydratase: acnA (PQ477_19615). Then: Isocitrate <=> cis-Aconitate + H2O (R01900, EC 4.2.1.3). Catalysed by aconitate hydratase: acnA. Alternatively: Citrate <=> Isocitrate (R01324, EC 4.2.1.3). Catalysed by aconitate hydratase: acnA.
Step 3: Isocitrate => 2-Oxoglutarate. Isocitrate + NADP+ <=> Oxalosuccinate + NADPH + H+ (R01899, EC 1.1.1.42). Catalysed by isocitrate dehydrogenase: icd (PQ477_01595). Then: Oxalosuccinate <=> 2-Oxoglutarate + CO2 (R00268, EC 1.1.1.42). Catalysed by isocitrate dehydrogenase: icd. Alternatively: Isocitrate + NADP+ <=> 2-Oxoglutarate + CO2 + NADPH + H+ (R00267, EC 1.1.1.42). Catalysed by isocitrate dehydrogenase: icd.

[Reaction sequence 11]
Step 1: L-Glutamate => L-Glutamyl 5-phosphate. ATP + L-Glutamate <=> ADP + L-Glutamyl 5-phosphate (R00239, EC 2.7.2.11). Catalysed by glutamate 5-kinase: proB (PQ477_14975).
Step 2: L-Glutamyl 5-phosphate => L-Glutamate 5-semialdehyde. L-Glutamate 5-semialdehyde + Orthophosphate + NADP+ <=> L-Glutamyl 5-phosphate + NADPH + H+ (R03313, EC 1.2.1.41). Catalysed by glutamate-5-semialdehyde dehydrogenase: PQ477_14980.
Step 3: L-Glutamate 5-semialdehyde => (S)-1-Pyrroline-5-carboxylate. L-Glutamate 5-semialdehyde <=> (S)-1-Pyrroline-5-carboxylate + H2O (R03314). Non-enzymatic.
Step 4: (S)-1-Pyrroline-5-carboxylate => L-Proline. L-Proline + NADP+ <=> (S)-1-Pyrroline-5-carboxylate + NADPH + H+ (R01251, EC 1.5.1.2). Catalysed by pyrroline-5-carboxylate reductase: proC (PQ477_14175).

[Reaction sequence 12]
Step 1: Carbamoyl phosphate + L-Ornithine => L-Citrulline. Carbamoyl phosphate + L-Ornithine <=> Orthophosphate + L-Citrulline (R01398, EC 2.1.3.3). Catalysed by ornithine carbamoyltransferase: argF (PQ477_00790).
Step 2: L-Citrulline + L-Aspartate => N-(L-Arginino)succinate. ATP + L-Citrulline + L-Aspartate <=> AMP + Diphosphate + N-(L-Arginino)succinate (R01954, EC 6.3.4.5). Catalysed by argininosuccinate synthase: PQ477_01705.
Step 3: N-(L-Arginino)succinate => L-Arginine + Fumarate. N-(L-Arginino)succinate <=> Fumarate + L-Arginine (R01086, EC 4.3.2.1). Catalysed by argininosuccinate lyase: argH (PQ477_01700).

[Reaction sequence 13]
Step 1: L-Serine => O-Acetyl-L-serine. L-Serine + Acetyl-CoA <=> O-Acetyl-L-serine + CoA (R00586, EC 2.3.1.30). Catalysed by serine O-acetyltransferase: cysE (PQ477_08330).
Step 2: O-Acetyl-L-serine + Hydrogen sulfide => L-Cysteine. O-Acetyl-L-serine + Hydrogen sulfide <=> L-Cysteine + Acetate (R00897, EC 2.5.1.47). Catalysed by cysteine synthase: cysK (PQ477_01930), cysK (PQ477_08155).

[Reaction sequence 14 (genes listed for only part of it)]
Step 1: L-Aspartate => 4-Phospho-L-aspartate. Reaction R00480 (PQ477_16715, dapG), as in step 1 of reaction sequence 2.
Step 2: 4-Phospho-L-aspartate => L-Aspartate 4-semialdehyde. Reaction R02291 (asd), as in step 2 of reaction sequence 2.
Step 3: L-Aspartate 4-semialdehyde => (2S,4S)-4-Hydroxy-2,3,4,5-tetrahydrodipicolinate. L-Aspartate 4-semialdehyde + Pyruvate <=> (2S,4S)-4-Hydroxy-2,3,4,5-tetrahydrodipicolinate + H2O (R10147, EC 4.3.3.7). Catalysed by 4-hydroxy-tetrahydrodipicolinate synthase: PQ477_05935, dapA (PQ477_18680), dapA (PQ477_19875).
Step 4: (2S,4S)-4-Hydroxy-2,3,4,5-tetrahydrodipicolinate => 2,3,4,5-Tetrahydrodipicolinate. 2,3,4,5-Tetrahydrodipicolinate + NAD+ + H2O <=> (2S,4S)-4-Hydroxy-2,3,4,5-tetrahydrodipicolinate + NADH + H+ (R04198, EC 1.17.1.8). Catalysed by 4-hydroxy-tetrahydrodipicolinate reductase: dapB (PQ477_18915). Alternatively: 2,3,4,5-Tetrahydrodipicolinate + NADP+ + H2O <=> (2S,4S)-4-Hydroxy-2,3,4,5-tetrahydrodipicolinate + NADPH + H+ (R04199, EC 1.17.1.8). Catalysed by 4-hydroxy-tetrahydrodipicolinate reductase: dapB.
Step 5: 2,3,4,5-Tetrahydrodipicolinate => N-Acetyl-L-2-amino-6-oxopimelate. 2,3,4,5-Tetrahydrodipicolinate + Acetyl-CoA + H2O <=> N-Acetyl-L-2-amino-6-oxopimelate + CoA (R04364, EC 2.3.1.89). Catalysed by tetrahydrodipicolinate N-acetyltransferase: dapD (PQ477_00100).
Step 6: N-Acetyl-L-2-amino-6-oxopimelate => N6-Acetyl-LL-2,6-diaminoheptanedioate. Reaction R04467. No gene is listed for this step.
Step 7: N6-Acetyl-LL-2,6-diaminoheptanedioate => LL-2,6-Diaminoheptanedioate. N6-Acetyl-LL-2,6-diaminoheptanedioate + H2O <=> Acetate + LL-2,6-Diaminoheptanedioate (R02733, EC 3.5.1.47). Catalysed by N-acetyldiaminopimelate deacetylase: PQ477_00090.
Step 8: LL-2,6-Diaminoheptanedioate <=> meso-2,6-Diaminoheptanedioate (R02735, EC 5.1.1.7). Catalysed by diaminopimelate epimerase: dapF (PQ477_02345).
Step 9: meso-2,6-Diaminoheptanedioate => L-Lysine. meso-2,6-Diaminoheptanedioate <=> L-Lysine + CO2 (R00451, EC 4.1.1.20). Catalysed by diaminopimelate decarboxylase: PQ477_05180, lysA (PQ477_17020).

[Reaction sequence 15 (genes listed for only part of it)]
Step 1: L-Methionine => S-Adenosyl-L-methionine. Orthophosphate + Diphosphate + S-Adenosyl-L-methionine <=> ATP + L-Methionine + H2O (R00177, EC 2.5.1.6). Catalysed by S-adenosylmethionine synthetase: metK (PQ477_02020).
Step 2: S-Adenosyl-L-methionine => S-Adenosyl-L-homocysteine. Reaction R10404. No gene is listed for this step.
Step 3: S-Adenosyl-L-homocysteine => S-Ribosyl-L-homocysteine. S-Adenosyl-L-homocysteine + H2O <=> S-Ribosyl-L-homocysteine + Adenine (R00194, EC 3.2.2.9). Catalysed by adenosylhomocysteine nucleosidase: mtnN (PQ477_15565).
Step 4: S-Ribosyl-L-homocysteine => L-Homocysteine. S-Ribosyl-L-homocysteine <=> (S)-4,5-Dihydroxypentane-2,3-dione + L-Homocysteine (R01291, EC 4.4.1.21). Catalysed by S-ribosylhomocysteine lyase: PQ477_02245.
Step 5: L-Homocysteine => L-Cystathionine. O-Acetyl-L-serine + L-Homocysteine <=> L-Cystathionine + Acetate (R10305, EC 2.5.1.134). Catalysed by cystathionine beta-synthase (O-acetyl-L-serine): PQ477_17360.
Step 6: L-Cystathionine => L-Cysteine. L-Cystathionine + H2O <=> L-Cysteine + Ammonia + 2-Oxobutanoate (R01001, EC 4.4.1.1). Catalysed by cystathionine gamma-lyase / homocysteine desulfhydrase: PQ477_17365.

[Reaction sequence 16]
Step 1: Chorismate <=> Prephenate (R01715, EC 5.4.99.5). Catalysed by chorismate mutase: aroH (PQ477_19015); chorismate mutase: PQ477_15270; 3-deoxy-7-phosphoheptulonate synthase / chorismate mutase: PQ477_01835.
Step 2: Prephenate => Phenylpyruvate. Prephenate <=> Phenylpyruvate + H2O + CO2 (R01373, EC 4.2.1.51). Catalysed by prephenate dehydratase: pheA (PQ477_15275).
Step 3: Phenylpyruvate => L-Phenylalanine. L-Phenylalanine + 2-Oxoglutarate <=> Phenylpyruvate + L-Glutamate (R00694, EC 2.6.1.9). Catalysed by histidinol-phosphate aminotransferase: hisC.

[Reaction sequence 17]
Step 1: Chorismate => Prephenate. Reaction R01715 (aroH, PQ477_15270, PQ477_01835), as in step 1 of reaction sequence 16.
Step 2: Prephenate => 3-(4-Hydroxyphenyl)pyruvate. Prephenate + NAD+ <=> 3-(4-Hydroxyphenyl)pyruvate + CO2 + NADH + H+ (R01728, EC 1.3.1.12). Catalysed by prephenate dehydrogenase: PQ477_18975.
Step 3: 3-(4-Hydroxyphenyl)pyruvate => L-Tyrosine. L-Tyrosine + 2-Oxoglutarate <=> 3-(4-Hydroxyphenyl)pyruvate + L-Glutamate (R00734, EC 2.6.1.9). Catalysed by histidinol-phosphate aminotransferase: hisC.

[Reaction sequence 18 (genes listed for only part of it)]
Step 1: Pyruvate => (R)-2-Methylmalate. Reaction R07399. No gene is listed for this step.
Step 2: (R)-2-Methylmalate => 2-Methylmaleate. (R)-2-Methylmalate <=> 2-Methylmaleate + H2O (R03896, EC 4.2.1.35). Catalysed by 3-isopropylmalate/(R)-2-methylmalate dehydratase large subunit: leuC (PQ477_01195); 3-isopropylmalate/(R)-2-methylmalate dehydratase small subunit: leuD (PQ477_01190).
Step 3: 2-Methylmaleate => D-erythro-3-Methylmalate. 2-Methylmaleate + H2O <=> D-erythro-3-Methylmalate (R03898, EC 4.2.1.35). Catalysed by 3-isopropylmalate/(R)-2-methylmalate dehydratase large subunit: leuC; 3-isopropylmalate/(R)-2-methylmalate dehydratase small subunit: leuD.
Step 4: D-erythro-3-Methylmalate => 2-Oxobutanoate. 2-Oxobutanoate + CO2 + NADH + H+ <=> D-erythro-3-Methylmalate + NAD+ (R00994, EC 1.1.1.85). Catalysed by 3-isopropylmalate dehydrogenase: leuB (PQ477_01200), PQ477_12955.

[Reaction sequence 19 (genes listed for only part of it)]
Step 1: D-Ribulose 5-phosphate + Formaldehyde <=> D-arabino-Hex-3-ulose 6-phosphate. Reaction R05338. No gene is listed for this step.
Step 2: D-arabino-Hex-3-ulose 6-phosphate <=> D-Fructose 6-phosphate. Reaction R05339. No gene is listed for this step.
Step 3: D-Fructose 6-phosphate <=> D-Fructose 1,6-bisphosphate. ATP + D-Fructose 6-phosphate <=> ADP + D-Fructose 1,6-bisphosphate (R00756, EC 2.7.1.11). Catalysed by 6-phosphofructokinase 1: pfkA (PQ477_01615).
Step 4: D-Fructose 1,6-bisphosphate <=> D-Glyceraldehyde 3-phosphate. D-Fructose 1,6-bisphosphate <=> Glycerone phosphate + D-Glyceraldehyde 3-phosphate (R01068, EC 4.1.2.13). Catalysed by fructose-bisphosphate aldolase, class I: PQ477_11085; fructose-bisphosphate aldolase, class II: PQ477_04345, fba (PQ477_06355).

[Further reactions]
* N-Succinyl-2-L-amino-6-oxoheptanedioate => N-Succinyl-LL-2,6-diaminoheptanedioate. N-Succinyl-LL-2,6-diaminoheptanedioate + 2-Oxoglutarate <=> N-Succinyl-2-L-amino-6-oxoheptanedioate + L-Glutamate (R04475, EC 2.6.1.17). Catalysed by acetylornithine/N-succinyldiaminopimelate aminotransferase: PQ477_00095, PQ477_00805.
* N-Acetyl-L-citrulline => L-Citrulline. N-Acetyl-L-citrulline + H2O <=> Acetate + L-Citrulline (R09107, EC 3.5.1.16). Catalysed by acetylornithine deacetylase: PQ477_12340.
* L-Threonine => 2-Oxobutanoate. L-Threonine <=> 2-Oxobutanoate + Ammonia (R00996, EC 4.3.1.19). Catalysed by threonine dehydratase: ilvA (PQ477_18780).
* O-Phospho-L-homoserine => L-Threonine. O-Phospho-L-homoserine + H2O <=> L-Threonine + Orthophosphate (R01466, EC 4.2.3.1). Catalysed by threonine synthase: thrC (PQ477_02395).
* L-Arogenate => L-Phenylalanine. L-Arogenate <=> L-Phenylalanine + H2O + CO2 (R00691, EC 4.2.1.51). Catalysed by prephenate dehydratase: pheA.
* D-Ribose 5-phosphate => 5-Phospho-alpha-D-ribose 1-diphosphate. ATP + D-Ribose 5-phosphate <=> AMP + 5-Phospho-alpha-D-ribose 1-diphosphate (R01049, EC 2.7.6.1). Catalysed by ribose-phosphate pyrophosphokinase: PQ477_03160, PQ477_08010.
* L-Aspartate 4-semialdehyde => L-2,4-Diaminobutanoate. L-Glutamate + L-Aspartate 4-semialdehyde <=> 2-Oxoglutarate + L-2,4-Diaminobutanoate (R06977, EC 2.6.1.76). Catalysed by diaminobutyrate-2-oxoglutarate transaminase: ectB (PQ477_09895).
* Pyruvate => Oxaloacetate. ATP + Pyruvate + HCO3- <=> ADP + Orthophosphate + Oxaloacetate (R00344, EC 6.4.1.1). Catalysed by pyruvate carboxylase: pyc (PQ477_20770).
* 3-Methyl-2-oxobutanoic acid => alpha-Isopropylmalate. alpha-Isopropylmalate + CoA <=> Acetyl-CoA + 3-Methyl-2-oxobutanoic acid + H2O (R01213, EC 2.3.3.13). Catalysed by 2-isopropylmalate synthase: PQ477_01205.
* alpha-Isopropylmalate => (2R,3S)-3-Isopropylmalate. (2R,3S)-3-Isopropylmalate <=> alpha-Isopropylmalate (R10170, EC 4.2.1.33). Catalysed by 3-isopropylmalate/(R)-2-methylmalate dehydratase large subunit: leuC; 3-isopropylmalate/(R)-2-methylmalate dehydratase small subunit: leuD.
* (2R,3S)-3-Isopropylmalate => 4-Methyl-2-oxopentanoate. (2R,3S)-3-Isopropylmalate + NAD+ <=> 4-Methyl-2-oxopentanoate + CO2 + NADH + H+ (R10052, EC 1.1.1.85). Catalysed by 3-isopropylmalate dehydrogenase: leuB, PQ477_12955.
* L-Aspartate => L-Asparagine. ATP + L-Aspartate + L-Glutamine + H2O <=> AMP + Diphosphate + L-Asparagine + L-Glutamate (R00578, EC 6.3.5.4). Catalysed by asparagine synthase (glutamine-hydrolysing): asnB (PQ477_00910), asnB (PQ477_16730).
* L-Glutamate => L-Glutamine. ATP + L-Glutamate + Ammonia <=> ADP + Orthophosphate + L-Glutamine (R00253, EC 6.3.1.2). Catalysed by glutamine synthetase: glnA (PQ477_06605), glnA (PQ477_19705).
* L-Glutamine => L-Glutamate. 2 L-Glutamate + NADP+ <=> L-Glutamine + 2-Oxoglutarate + NADPH + H+ (R00114, EC 1.4.1.13). Catalysed by glutamate synthase (NADPH) large chain: gltB (PQ477_18710); glutamate synthase (NADPH) small chain: PQ477_18705.
* Glycine <=> L-Serine. 5,10-Methylenetetrahydrofolate + Glycine + H2O <=> Tetrahydrofolate + L-Serine (R00945, EC 2.1.2.1). Catalysed by glycine hydroxymethyltransferase: PQ477_06255.
* L-Serine => Pyruvate. L-Serine <=> Pyruvate + Ammonia (R00220, EC 4.3.1.17, 4.3.1.19). Catalysed by L-serine dehydratase: sdaAA (PQ477_20345), sdaAB (PQ477_20350); threonine dehydratase: ilvA.
* (S)-1-Pyrroline-5-carboxylate => L-Proline. L-Proline + NAD+ <=> (S)-1-Pyrroline-5-carboxylate + NADH + H+ (R01248, EC 1.5.1.2). Catalysed by pyrroline-5-carboxylate reductase: proC.
* O-Phospho-L-serine => L-Cysteine. O-Phospho-L-serine + Hydrogen sulfide <=> L-Cysteine + Orthophosphate (R07274, EC 2.5.1.47). Catalysed by cysteine synthase: cysK.
* L-Histidinol => L-Histidine. L-Histidinol + 2 NAD+ + H2O <=> L-Histidine + 2 NADH + 2 H+ (R01158, EC 1.1.1.23). Catalysed by histidinol dehydrogenase: hisD.
* L-Leucine <=> 4-Methyl-2-oxopentanoate. L-Leucine + 2-Oxoglutarate <=> 4-Methyl-2-oxopentanoate + L-Glutamate (R01090, EC 2.6.1.42). Catalysed by branched-chain amino acid aminotransferase: PQ477_17280.

The pathway described above: Biosynthesis of amino acids - Shouchella hunanensis
KEGG pathway shua01230
Class: Pathway map

[Modules complete in this genome]
* Valine/isoleucine biosynthesis, pyruvate => valine / 2-oxobutanoate => isoleucine (M00019)
* Serine biosynthesis, glycerate-3P => serine (M00020)
* Cysteine biosynthesis, serine => cysteine (M00021)
* Shikimate pathway, phosphoenolpyruvate + erythrose-4P => chorismate (M00022)
* Tryptophan biosynthesis, chorismate => tryptophan (M00023)
* Histidine biosynthesis, PRPP => histidine (M00026)
* Ornithine biosynthesis, glutamate => ornithine (M00028)
* Ectoine biosynthesis, aspartate => ectoine (M00033)
* Citrate cycle, first carbon oxidation, oxaloacetate => 2-oxoglutarate (M00010)
* Glycolysis, core module involving three-carbon compounds (M00002)
* PRPP biosynthesis, ribose-5P => PRPP (M00005)
* Pentose phosphate pathway, non-oxidative phase, fructose-6P => ribose-5P (M00007)
* Proline biosynthesis, glutamate => proline (M00015)
* Methionine biosynthesis, aspartate => homoserine => methionine (M00017)
* Threonine biosynthesis, aspartate => homoserine => threonine (M00018)
* Isoleucine biosynthesis, threonine => 2-oxobutanoate => isoleucine (M00570)
* Leucine biosynthesis, 2-oxoisovalerate => 2-oxoisocaproate (M00432)
* Arginine biosynthesis, ornithine => arginine (M00844)
